# Cardiolipin Biosynthesis CL(i-12:0/i-18:0/i-16:0/i-16:0) (SMP0053191, PW054099)

Organism: Homo sapiens
Category: Disease

## Description
Cardiolipin (CL) is an important component of the inner mitochondrial membrane where it constitutes about 20% of the total lipid composition. It is essential for the optimal function of numerous enzymes that are involved in mitochondrial energy metabolism. (Wikipedia) Cardiolipin biosynthesis occurs mainly in the mitochondria, but there also exists an alternative synthesis route for CDP-diacylglycerol that takes place in the endoplasmic reticulum. This second route may supplement this pathway. All membrane-localized enzymes are coloured dark green in the image. First, dihydroxyacetone phosphate (or glycerone phosphate) from glycolysis is used by the cytosolic enzyme glycerol-3-phosphate dehydrogenase [NAD(+)] to synthesize sn-glycerol 3-phosphate. Second, the mitochondrial outer membrane enzyme glycerol-3-phosphate acyltransferase esterifies an acyl-group to the sn-1 position of sn-glycerol 3-phosphate to form 1-acyl-sn-glycerol 3-phosphate (lysophosphatidic acid or LPA). Third, the enzyme 1-acyl-sn-glycerol-3-phosphate acyltransferase converts LPA into phosphatidic acid (PA or 1,2-diacyl-sn-glycerol 3-phosphate) by esterifying an acyl-group to the sn-2 position of the glycerol backbone. PA is then transferred to the inner mitochondrial membrane to continue cardiolipin synthesis. Fourth, magnesium-dependent phosphatidate cytidylyltransferase catalyzes the conversion of PA into CDP-diacylglycerol. Fifth, CDP-diacylglycerol--glycerol-3-phosphate 3-phosphatidyltransferase synthesizes phosphatidylglycerophosphate (PGP). Sixth, phosphatidylglycerophosphatase and protein-tyrosine phosphatase dephosphorylates PGP to form phosphatidylglycerol (PG). Last, cardiolipin synthase catalyzes the synthesis of cardiolipin by transferring a phosphatidyl group from a second CDP-diacylglycerol to PG. It requires a divalent metal cation cofactor. Newly synthesized cardiolipins undergo remodeling, a process carried out by the enzyme tafazzin. A mutated tafazzin gene disrupts this post-synthetic remodeling and causes Barth syndrome (BTHS), an X-linked human disease (PMID: 16973164). BTHS patients seem to lack acyl specificity and consequently, many potential cardiolipin species can exist (PMID: 16226238).

## Reactions
1. NADH + Dihydroxyacetone phosphate + Hydrogen Ion => NAD + Glycerol 3-phosphate; catalyst: Glycerol-3-phosphate dehydrogenase [NAD(+)], cytoplasmic (GPD1)
2. Isododecanoyl-CoA + Glycerol 3-phosphate => Coenzyme A + LPA(i-12:0/0:0); catalyst: Glycerol-3-phosphate acyltransferase 1, mitochondrial (GPAM)
3. LPA(i-12:0/0:0) + Isooctadecanoyl-CoA => Coenzyme A + PA(i-12:0/i-18:0); catalyst: 1-acyl-sn-glycerol-3-phosphate acyltransferase epsilon (AGPAT5)
4. Cytidine triphosphate + PA(i-12:0/i-18:0) => CDP-DG(i-12:0/i-18:0) + Pyrophosphate; catalyst: Phosphatidate cytidylyltransferase 2 (CDS2); EC 2.7.7.41
5. CDP-DG(i-12:0/i-18:0) + Glycerol 3-phosphate => Cytidine monophosphate + PGP(i-12:0/i-18:0); catalyst: CDP-diacylglycerol--glycerol-3-phosphate 3-phosphatidyltransferase, mitochondrial (PGS1); EC 2.7.8.5
6. Water + PGP(i-12:0/i-18:0) => PG(i-12:0/i-18:0) + Phosphate; catalyst: Phosphatidylglycerophosphatase and protein-tyrosine phosphatase 1 (PTPMT1)
7. CDP-DG(i-16:0/i-16:0) + PG(i-12:0/i-18:0) => CL(i-12:0/i-18:0/i-16:0/i-16:0) + Cytidine monophosphate; catalyst: Cardiolipin synthase (CRLS1)

## Linked pathways
Glycolysis via Dihydroxyacetone phosphate

## Proteins
Phosphatidate cytidylyltransferase 2 (CDS2, O95674); Cardiolipin synthase (CRLS1, Q9UJA2); CDP-diacylglycerol--glycerol-3-phosphate 3-phosphatidyltransferase, mitochondrial (PGS1, Q32NB8); Glycerol-3-phosphate acyltransferase 1, mitochondrial (GPAM, Q9HCL2); Glycerol-3-phosphate dehydrogenase [NAD(+)], cytoplasmic (GPD1, P21695); Phosphatidylglycerophosphatase and protein-tyrosine phosphatase 1 (PTPMT1, Q8WUK0); 1-acyl-sn-glycerol-3-phosphate acyltransferase epsilon (AGPAT5, Q9NUQ2)

## Metabolites
CDP-DG(i-12:0/i-18:0); CDP-DG(i-16:0/i-16:0); CL(i-12:0/i-18:0/i-16:0/i-16:0); Coenzyme A; Cytidine monophosphate; Cytidine triphosphate; Dihydroxyacetone phosphate; Glycerol 3-phosphate; Hydrogen Ion; Isododecanoyl-CoA; Isooctadecanoyl-CoA; LPA(i-12:0/0:0); NAD; NADH; PA(i-12:0/i-18:0); PG(i-12:0/i-18:0); PGP(i-12:0/i-18:0); Phosphate; Pyrophosphate; Water

## References
PMID 16678169, PMID 21173190, PMID 22409430, PMID 18238778, PMID 16460752, PMID 24549054, PMID 7772607, PMID 14702039, PMID 17974005